One subsystem of output_pathwaytools_UTI89 (PaulineGHG/aucomana), a genome-scale metabolic model of an organism or community that the file does not name: 4 reactions and 4 genes.

1. 2-octaprenyl-6-methoxyphenol hydroxylase
   2-methoxy-6-(all-trans-octaprenyl)phenol + dioxygen + NADPH + H+ → 2-methoxy-6-all trans-octaprenyl-1,4-benzoquinol + H2O + NADP+  (cytosol)
   Genes: UTI89_C3293

2. 4-hydroxybenzoate-octaprenyltransferase
   all-trans-octaprenyl diphosphate + 4-Hydroxybenzoate → 4-hydroxy-3-octaprenylbenzoate + diphosphate  (cytosol)
   Genes: UTI89_C4610

3. 2-octaprenyl-3-methyl-6-methoxy-1,4-benzoquinol hydroxylase
   6-methoxy-3-methyl-2-all-trans-octaprenyl-1,4-benzoquinol + dioxygen + a reduced unknown two electron carrier → 3-demethylubiquinol-8 + H2O + an oxidized unknown electron carrier  (cytosol)
   Genes: UTI89_C0660

4. UbiG, subunit of 3-demethylubiquinone 3-methyltransferase / 2-octaprenyl-6-hydroxyphenol methylase
   S-adenosyl-L-methionine + 3-demethylubiquinol-8 → H+ + ubiquinol-8 + S-adenosyl-L-homocysteine  (cytosol)
   Genes: UTI89_C2513

Subsystem: ubiquinol-8 biosynthesis (eukaryotic)